KBase model GCF_000233715.2: Pentose phosphate pathway
Organism: Desulfoscipio gibsoniae DSM 7213
10 reactions and 11 genes.
The model file names no subsystems; reactions are grouped by the subsystem or pathway that their identifiers have in BiGG, VMH, KEGG or MetaCyc, so a group may be only a fragment of its pathway.

- deoxyribose-1-phosphate <-> deoxyribose-5-phosphate in the cytosol. 2-Deoxy-D-ribose 1-phosphate 1,5-phosphomutase (EC 5.4.2.7), encoded by DESGI_RS12300.
- deoxyribose-5-phosphate <-> Acetaldehyde + Glyceraldehyde3-phosphate in the cytosol. 2-deoxy-D-ribose-5-phosphate acetaldehyde-lyase (D-glyceraldehyde-3-phosphate-forming) (EC 4.1.2.4), encoded by DESGI_RS03785.
- Glyceraldehyde3-phosphate + Sedoheptulose7-phosphate <-> D-fructose-6-phosphate + D-Erythrose4-phosphate in the cytosol. sedoheptulose-7-phosphate:D-glyceraldehyde-3-phosphate glyceronetransferase (EC 2.2.1.2), encoded by DESGI_RS22010.
- Glyceraldehyde3-phosphate + Sedoheptulose7-phosphate <-> ribose-5-phosphate + D-Xylulose5-phosphate in the cytosol. Sedoheptulose-7-phosphate:D-glyceraldehyde-3-phosphate glycolaldehyde transferase (EC 2.2.1.1), encoded by DESGI_RS20585 or (DESGI_RS20590 and DESGI_RS00230).
- ribose-5-phosphate <-> D-Ribulose5-phosphate in the cytosol. D-ribose-5-phosphate aldose-ketose-isomerase (EC 5.3.1.6), encoded by DESGI_RS21940.
- D-Ribulose5-phosphate <-> D-Xylulose5-phosphate in the cytosol. D-Ribulose-5-phosphate 3-epimerase (EC 5.1.3.1), encoded by DESGI_RS13535.
- ATP + ribose-5-phosphate <-> AMP + H+ + PRPP in the cytosol. ATP:D-ribose-5-phosphate diphosphotransferase (EC 2.7.6.1), encoded by DESGI_RS00585.
- Ribose 1-phosphate <-> ribose-5-phosphate in the cytosol. D-Ribose 1,5-phosphomutase (EC 5.4.2.2, 5.4.2.7), encoded by DESGI_RS12300.
- NADP + 6-Phospho-D-gluconate -> NADPH + CO2 + D-Ribulose5-phosphate in the cytosol. 6-Phospho-D-gluconate:NADP+ 2-oxidoreductase (decarboxylating) (EC 1.1.1.351, 1.1.1.44), encoded by DESGI_RS07435.
- NADP + beta-D-Glucose 6-phosphate <-> NADPH + H+ + 6-phospho-D-glucono-1-5-lactone in the cytosol. beta-D-Glucose-6-phosphate:NADP+ 1-oxoreductase (EC 1.1.1.49), encoded by DESGI_RS07430.

Genes: DESGI_RS21940, DESGI_RS13535, DESGI_RS22010, DESGI_RS12300, DESGI_RS03785, DESGI_RS00585, DESGI_RS07435, DESGI_RS20585, DESGI_RS20590, DESGI_RS00230, DESGI_RS07430